Reactions with no subsystem in an organism or community that the file does not name
Subsystem of bin11.fa_assembly.RAST.mdl (vicru93/Community-scale-metabolic-modelling-in-AD), a genome-scale metabolic model of an organism or community that the file does not name. It holds 80 reactions and 186 genes.

reaction | equation | compartment | EC | gene rule | PMID
rxn10254_c0: anteisoheptadecanoyl-Diacylglycerol kinase | ATP + 1,2-Dianteisoheptadecanoyl-sn-glycerol <-> ADP + 1,2-dianteisoheptadecanoyl-sn-glycerol 3-phosphate | cytosol | 2.7.1.107 | bin11.fa_assembly.RAST.CDS.135 and bin11.fa_assembly.RAST.CDS.135_mRNA | -
rxn10221_c0: anteisoheptadecanoyl-phosphatidate cytidylyltransferase | CTP + 1,2-dianteisoheptadecanoyl-sn-glycerol 3-phosphate -> PPi + H+ + CDP-1,2-dianteisoheptadecanoylglycerol | cytosol | 2.7.7.41 | bin11.fa_assembly.RAST.CDS.424 and bin11.fa_assembly.RAST.CDS.424_mRNA | -
rxn10260_c0: anteisoheptadecanoyl-CDPdiacylglycerol:sn-glycerol-3-phosphate 3-phosphatidyltransferase | Glycerol-3-phosphate + CDP-1,2-dianteisoheptadecanoylglycerol <-> CMP + Dianteisoheptadecanoylphosphatidylglycerophosphate | cytosol | 2.7.8.5 | bin11.fa_assembly.RAST.CDS.443 and bin11.fa_assembly.RAST.CDS.443_mRNA | -
rxn12846_c0: Gly-Phe aminopeptidase | H2O + Gly-Phe <-> Glycine + L-Phenylalanine | cytosol | 3.4.11.2 | bin11.fa_assembly.RAST.CDS.195 and bin11.fa_assembly.RAST.CDS.195_mRNA | -
rxn12641_c0: aminopeptidase | H2O + L-alanylglycine <-> Glycine + L-Alanine | cytosol | 3.4.13.18 | bin11.fa_assembly.RAST.CDS.195 and bin11.fa_assembly.RAST.CDS.195_mRNA | -
rxn12847_c0: Gly-Try aminopeptidase | H2O + Gly-Tyr <-> Glycine + L-Tyrosine | cytosol | 3.4.11.2 | bin11.fa_assembly.RAST.CDS.195 and bin11.fa_assembly.RAST.CDS.195_mRNA | -
rxn12646_c0: aminopeptidase | H2O + Gly-Gln <-> Glycine + L-Glutamine | cytosol | 3.4.13.18 | bin11.fa_assembly.RAST.CDS.195 and bin11.fa_assembly.RAST.CDS.195_mRNA | -
rxn12844_c0: Gly-Cys aminopeptidase | H2O + Gly-Cys <-> Glycine + L-Cysteine | cytosol | 3.4.11.2 | bin11.fa_assembly.RAST.CDS.195 and bin11.fa_assembly.RAST.CDS.195_mRNA | -
rxn05296_c0: Protein synthesis (B. subtilis) | 0.388589 L-Glutamate + 27.685 H2O + 35.595 ATP + 0.904338 Glycine + 0.759012 L-Alanine + 0.506271 L-Lysine + 0.356206 L-Aspartate + 0.437557 L-Arginine + 0.388589 L-Glutamine + 0.318295 L-Serine + 0.226677 L-Methionine + 0.0837204 L-Tryptophan + 0.274066 L-Phenylalanine + 0.21404 L-Tyrosine + 0.135058 L-Cysteine + 0.665814 L-Leucine + 0.140587 L-Histidine + 0.326983 L-Proline + 0.356206 L-Asparagine + 0.624744 L-Valine + 0.374372 L-Threonine + 0.428869 L-Isoleucine -> Protein + 35.595 ADP + 35.595 Phosphate + 35.595 H+ | cytosol | - | bin11.fa_assembly.RAST.CDS.820 and bin11.fa_assembly.RAST.CDS.402 and bin11.fa_assembly.RAST.CDS.772 and bin11.fa_assembly.RAST.CDS.986_mRNA and bin11.fa_assembly.RAST.CDS.744 and bin11.fa_assembly.RAST.CDS.264 and bin11.fa_assembly.RAST.CDS.677 and bin11.fa_assembly.RAST.CDS.986 and bin11.fa_assembly.RAST.CDS.822_mRNA and bin11.fa_assembly.RAST.CDS.357_mRNA and bin11.fa_assembly.RAST.CDS.596_mRNA and bin11.fa_assembly.RAST.CDS.470 and bin11.fa_assembly.RAST.CDS.677_mRNA and bin11.fa_assembly.RAST.CDS.457 and bin11.fa_assembly.RAST.CDS.357 and bin11.fa_assembly.RAST.CDS.819_mRNA and bin11.fa_assembly.RAST.CDS.458 and bin11.fa_assembly.RAST.CDS.459 and bin11.fa_assembly.RAST.CDS.464 and bin11.fa_assembly.RAST.CDS.601 and bin11.fa_assembly.RAST.CDS.192 and bin11.fa_assembly.RAST.CDS.668 and bin11.fa_assembly.RAST.CDS.201 and bin11.fa_assembly.RAST.CDS.923 and bin11.fa_assembly.RAST.CDS.611_mRNA and bin11.fa_assembly.RAST.CDS.893_mRNA and bin11.fa_assembly.RAST.CDS.470_mRNA and bin11.fa_assembly.RAST.CDS.612 and bin11.fa_assembly.RAST.CDS.879_mRNA and bin11.fa_assembly.RAST.CDS.745_mRNA and bin11.fa_assembly.RAST.CDS.199 and bin11.fa_assembly.RAST.CDS.744_mRNA and bin11.fa_assembly.RAST.CDS.745 and bin11.fa_assembly.RAST.CDS.467_mRNA and bin11.fa_assembly.RAST.CDS.772_mRNA and bin11.fa_assembly.RAST.CDS.198_mRNA and bin11.fa_assembly.RAST.CDS.462_mRNA and bin11.fa_assembly.RAST.CDS.601_mRNA and bin11.fa_assembly.RAST.CDS.301_mRNA and bin11.fa_assembly.RAST.CDS.463_mRNA and bin11.fa_assembly.RAST.CDS.467 and bin11.fa_assembly.RAST.CDS.456 and bin11.fa_assembly.RAST.CDS.263 and bin11.fa_assembly.RAST.CDS.678_mRNA and bin11.fa_assembly.RAST.CDS.469 and bin11.fa_assembly.RAST.CDS.468_mRNA and bin11.fa_assembly.RAST.CDS.849_mRNA and bin11.fa_assembly.RAST.CDS.457_mRNA and bin11.fa_assembly.RAST.CDS.612_mRNA and bin11.fa_assembly.RAST.CDS.611 and bin11.fa_assembly.RAST.CDS.356 and bin11.fa_assembly.RAST.CDS.893 and bin11.fa_assembly.RAST.CDS.583_mRNA and bin11.fa_assembly.RAST.CDS.472 and bin11.fa_assembly.RAST.CDS.583 and bin11.fa_assembly.RAST.CDS.201_mRNA and bin11.fa_assembly.RAST.CDS.1025_mRNA and bin11.fa_assembly.RAST.CDS.301 and bin11.fa_assembly.RAST.CDS.606_mRNA and bin11.fa_assembly.RAST.CDS.191 and bin11.fa_assembly.RAST.CDS.209_mRNA and bin11.fa_assembly.RAST.CDS.701 and bin11.fa_assembly.RAST.CDS.209 and bin11.fa_assembly.RAST.CDS.679_mRNA and bin11.fa_assembly.RAST.CDS.702 and bin11.fa_assembly.RAST.CDS.459_mRNA and bin11.fa_assembly.RAST.CDS.620 and bin11.fa_assembly.RAST.CDS.678 and bin11.fa_assembly.RAST.CDS.461 and bin11.fa_assembly.RAST.CDS.831 and bin11.fa_assembly.RAST.CDS.460 and bin11.fa_assembly.RAST.CDS.458_mRNA and bin11.fa_assembly.RAST.CDS.468 and bin11.fa_assembly.RAST.CDS.103_mRNA and bin11.fa_assembly.RAST.CDS.464_mRNA and bin11.fa_assembly.RAST.CDS.199_mRNA and bin11.fa_assembly.RAST.CDS.849 and bin11.fa_assembly.RAST.CDS.812_mRNA and bin11.fa_assembly.RAST.CDS.471_mRNA and bin11.fa_assembly.RAST.CDS.725_mRNA and bin11.fa_assembly.RAST.CDS.926 and bin11.fa_assembly.RAST.CDS.831_mRNA and bin11.fa_assembly.RAST.CDS.822 and bin11.fa_assembly.RAST.CDS.596 and bin11.fa_assembly.RAST.CDS.679 and bin11.fa_assembly.RAST.CDS.726 and bin11.fa_assembly.RAST.CDS.460_mRNA and bin11.fa_assembly.RAST.CDS.465_mRNA and bin11.fa_assembly.RAST.CDS.623 and bin11.fa_assembly.RAST.CDS.472_mRNA and bin11.fa_assembly.RAST.CDS.466 and bin11.fa_assembly.RAST.CDS.456_mRNA and bin11.fa_assembly.RAST.CDS.469_mRNA and bin11.fa_assembly.RAST.CDS.465 and bin11.fa_assembly.RAST.CDS.725 and bin11.fa_assembly.RAST.CDS.879 and bin11.fa_assembly.RAST.CDS.203_mRNA and bin11.fa_assembly.RAST.CDS.236 and bin11.fa_assembly.RAST.CDS.198 and bin11.fa_assembly.RAST.CDS.197 and bin11.fa_assembly.RAST.CDS.923_mRNA and bin11.fa_assembly.RAST.CDS.103 and bin11.fa_assembly.RAST.CDS.812 and bin11.fa_assembly.RAST.CDS.702_mRNA and bin11.fa_assembly.RAST.CDS.471 and bin11.fa_assembly.RAST.CDS.819 and bin11.fa_assembly.RAST.CDS.466_mRNA and bin11.fa_assembly.RAST.CDS.701_mRNA and bin11.fa_assembly.RAST.CDS.402_mRNA and bin11.fa_assembly.RAST.CDS.606 and bin11.fa_assembly.RAST.CDS.462 and bin11.fa_assembly.RAST.CDS.203 and bin11.fa_assembly.RAST.CDS.1025 and bin11.fa_assembly.RAST.CDS.463 and bin11.fa_assembly.RAST.CDS.356_mRNA and bin11.fa_assembly.RAST.CDS.620_mRNA and bin11.fa_assembly.RAST.CDS.726_mRNA | -
bio1_biomass: GramNegativeBiomass | 0.0121667 DNA + 0.544167 Protein + 0.191167 mRNA + 0.00160004 CoA + 0.00160004 ACP + 0.00160004 NAD + 0.00160004 NADP + 0.00160004 K+ + 0.00160004 Mg + 0.00160004 fe3 + 0.00160004 Ca2+ + 0.00160004 Cl- + 0.00160004 Co2+ + 0.00160004 Cu2+ + 0.00160004 FAD + 0.00160004 Fe2+ + 0.00160004 Mn2+ + 0.00160004 Sulfate + 0.00160004 Zn2+ + 0.00160004 Pyridoxal phosphate + 0.00160004 Riboflavin + 0.00160004 S-Adenosyl-L-methionine + 0.00160004 10-Formyltetrahydrofolate + 0.00160004 Tetrahydrofolate + 0.00160004 5-Methyltetrahydrofolate + 0.00160004 GSH + 0.00160004 Heme + 0.00160004 Siroheme + 0.00160004 Spermidine + 0.00160004 Putrescine + 0.00160004 TPP + 0.00160004 Ubiquinone-8 + 0.00160004 2-Demethylmenaquinone 8 + 0.00160004 Menaquinone 8 + 0.00160004 Calomide + 0.0248035 Stearoylcardiolipin (B. subtilis) + 0.0248035 Phosphatidylglycerol dioctadecanoyl + 0.0248035 phosphatidylethanolamine dioctadecanoyl + 0.0320793 Lauroyl-KDO2-lipid IV(A) + 0.0320793 Bactoprenyl diphosphate + 0.0320793 Peptidoglycan polymer (n subunits) + 40 ATP + 40 H2O -> 0.00160004 apo-ACP + 39.9984 Phosphate + 0.00160004 Dimethylbenzimidazole + 0.00160004 Cobinamide + 0.0320793 Peptidoglycan polymer (n-1 subunits) + 40 ADP + 40 H+ + Biomass | cytosol | - | - | -
rxn10195_c0: Teichoic acid (glucose substituted) export | Prenol-45n teichoic acid-glucose substituted + Peptidoglycan polymer (n-1 subunits) <-> H+ + Undecaprenylphosphate + glycerol teichoic acid (n=45), linked, glucose substituted | cytosol | 3.6.3.40 | bin11.fa_assembly.RAST.CDS.513_mRNA and bin11.fa_assembly.RAST.CDS.513 | -
rxn10194_c0: Teichoic acid (unsubstituted) export | Prenol-45n teichoic acid + Peptidoglycan polymer (n-1 subunits) <-> H+ + Undecaprenylphosphate + glycerol teichoic acid (n=45), linked, unsubstituted | cytosol | 3.6.3.40 | bin11.fa_assembly.RAST.CDS.513_mRNA and bin11.fa_assembly.RAST.CDS.513 | -
rxn10196_c0: Teichoic acid (D-alanine substituted) export | Prenol-45n teichoic acid-alanine substituted + Peptidoglycan polymer (n-1 subunits) <-> H+ + Undecaprenylphosphate + glycerol teichoic acid (n=45), linked, D-ala substituted | cytosol | 3.6.3.40 | bin11.fa_assembly.RAST.CDS.513_mRNA and bin11.fa_assembly.RAST.CDS.513 | -
rxn10199_c0: Peptidoglycan subunit synthesis | Undecaprenyl-diphospho-N-acetylmuramoyl--N-acetylglucosamine-L-ala-D-glu-meso-2-6-diaminopimeloyl-D-ala-D-ala + Peptidoglycan polymer (n-1 subunits) <-> Bactoprenyl diphosphate + Peptidoglycan polymer (n subunits) | cytosol | - | bin11.fa_assembly.RAST.CDS.810 and bin11.fa_assembly.RAST.CDS.112 | -
rxn12845_c0: Gly-Leu aminopeptidase | H2O + Gly-Leu <-> Glycine + L-Leucine | cytosol | 3.4.11.2 | bin11.fa_assembly.RAST.CDS.195 and bin11.fa_assembly.RAST.CDS.195_mRNA | -
rxn12635_c0: aminopeptidase | H2O + Gly-Met <-> Glycine + L-Methionine | cytosol | 3.4.13.18 | bin11.fa_assembly.RAST.CDS.195 and bin11.fa_assembly.RAST.CDS.195_mRNA | -
rxn12645_c0: methionyl aminopeptidase | H2O + gly-asn-L <-> Glycine + L-Asparagine | cytosol | - | bin11.fa_assembly.RAST.CDS.195 and bin11.fa_assembly.RAST.CDS.195_mRNA | -
rxn00600_c0: Succinyl-CoA:glycine C-succinyl-transferase(decarboxylating) | Succinyl-CoA + Glycine -> 2-Amino-3-oxoadipate + CoA | cytosol | 2.3.1.37 | - | -
rxn01627_c0: Succinyl-CoA:glycine C-succinyl-transferase(decarboxylating) | H+ + 2-Amino-3-oxoadipate -> CO2 + 5-Aminolevulinate | cytosol | 2.3.1.37 | - | -
rxn12636_c0: methionyl aminopeptidase | H2O + H+ + met-L-ala-L <-> L-Alanine + L-Methionine | cytosol | - | bin11.fa_assembly.RAST.CDS.195 and bin11.fa_assembly.RAST.CDS.195_mRNA | -
rxn12644_c0: methionyl aminopeptidase | H2O + ala-L-Thr-L <-> L-Alanine + L-Threonine | cytosol | - | bin11.fa_assembly.RAST.CDS.195 and bin11.fa_assembly.RAST.CDS.195_mRNA | -
rxn12640_c0: methionyl aminopeptidase | H2O + ala-L-glu-L <-> L-Glutamate + L-Alanine | cytosol | - | bin11.fa_assembly.RAST.CDS.195 and bin11.fa_assembly.RAST.CDS.195_mRNA | -
rxn11258_c0: para-aminobenzoate synthetase component II | ABEE + Pyruvate + L-Glutamate + H+ -> Chorismate + L-Glutamine | cytosol | - | - | -
rxn11943_c0: D-Lysine:2-oxoglutarate aminotransferase | L-Glutamate + 2-Oxo-6-aminocaproate -> D-Lysine + 2-Oxoglutarate | cytosol | 2.6.1.21 | - | -
rxn12743_c0: D-Lysine:2-oxoglutarate aminotransferase | 2-Oxoglutarate + D-Lysine -> D-Glutamate + 2-Oxo-6-aminocaproate | cytosol | - | - | -
rxn04675_c0: menaquinone biosynthesis protein-related | Isochorismate + 2-Oxoglutarate + H+ -> SHCHC + CO2 + Pyruvate | cytosol | 4.1.3.-, 4.1.1.71, 2.5.1.64 | - | -
rxn00460_c0: UTP:pyruvate 2-O-phosphotransferase | Pyruvate + UTP -> UDP + Phosphoenolpyruvate + H+ | cytosol | 2.7.1.40 | bin11.fa_assembly.RAST.CDS.965_mRNA and bin11.fa_assembly.RAST.CDS.965 | -
rxn00411_c0: CTP:pyruvate 2-O-phosphotransferase | Pyruvate + CTP -> Phosphoenolpyruvate + H+ + CDP | cytosol | 2.7.1.40 | bin11.fa_assembly.RAST.CDS.965_mRNA and bin11.fa_assembly.RAST.CDS.965 | -
rxn12633_c0: aminopeptidase | H2O + ala-L-asp-L <-> L-Alanine + L-Aspartate | cytosol | 3.4.13.18 | bin11.fa_assembly.RAST.CDS.195 and bin11.fa_assembly.RAST.CDS.195_mRNA | -
rxn12642_c0: aminopeptidase | H2O + Ala-His <-> L-Alanine + L-Histidine | cytosol | 3.4.13.18 | bin11.fa_assembly.RAST.CDS.195 and bin11.fa_assembly.RAST.CDS.195_mRNA | -
rxn00281_c0: rxn00281 | Acetyl-CoA + L-Alanine -> CoA + 2-Amino-4-oxopentanoate | cytosol | 2.3.1.- | - | -
rxn11209_c0: Aminotransferase | L-Phenylalanine + 4MOP -> L-Leucine + Phenylpyruvate | cytosol | - | - | -
rxn10307_c0: palmitoyl-lipoteichoic acid synthesis (n=24), linked, N-acetylglucosamine substituted | 24 UDP-N-acetylglucosamine + Palmitoyllipoteichoic acid (n=24), linked, unsubstituted <-> 24 UDP + Palmitoyllipoteichoic acid (n=24), linked, N-acetyl-D-glucosamine | cytosol | 2.7.8.- | bin11.fa_assembly.RAST.CDS.659 and bin11.fa_assembly.RAST.CDS.659_mRNA | -
rxn12638_c0: methionyl aminopeptidase | H2O + gly-pro-L -> Glycine + L-Proline | cytosol | - | bin11.fa_assembly.RAST.CDS.195 and bin11.fa_assembly.RAST.CDS.195_mRNA | -
rxn10256_c0: isopentadecanoyl-Diacylglycerol kinase | ATP + 1,2-Diisopentadecanoyl-sn-glycerol <-> ADP + 1,2-diisopentadecanoyl-sn-glycerol 3-phosphate | cytosol | 2.7.1.107 | bin11.fa_assembly.RAST.CDS.135 and bin11.fa_assembly.RAST.CDS.135_mRNA | -
rxn10223_c0: isopentadecanoyl-phosphatidate cytidylyltransferase | CTP + 1,2-diisopentadecanoyl-sn-glycerol 3-phosphate -> PPi + H+ + CDP-1,2-diisopentadecanoylglycerol | cytosol | 2.7.7.41 | bin11.fa_assembly.RAST.CDS.424 and bin11.fa_assembly.RAST.CDS.424_mRNA | -
rxn10262_c0: isopentadecanoyl-CDPdiacylglycerol:sn-glycerol-3-phosphate 3-phosphatidyltransferase | Glycerol-3-phosphate + CDP-1,2-diisopentadecanoylglycerol <-> CMP + Diisopentadecanoylphosphatidylglycerophosphate | cytosol | 2.7.8.5 | bin11.fa_assembly.RAST.CDS.443 and bin11.fa_assembly.RAST.CDS.443_mRNA | -
rxn10314_c0: anteisopentadecanoyl-lipoteichoic acid synthesis (n=24), linked, N-acetylglucosamine substituted | 24 UDP-N-acetylglucosamine + Anteisopentadecanoyllipoteichoic acid (n=24), linked, unsubstituted <-> 24 UDP + Anteisopentadecanoyllipoteichoic acid (n=24), linked, N-acetyl-D-glucosamine | cytosol | 2.7.8.- | bin11.fa_assembly.RAST.CDS.659 and bin11.fa_assembly.RAST.CDS.659_mRNA | -
rxn06673_c0: Acetyl-CoA:carbon-dioxide ligase (ADP-forming) | Acetyl-CoA + Carboxybiotin-carboxyl-carrier protein -> Malonyl-CoA + Holo-[carboxylase] | cytosol | 6.4.1.2 | bin11.fa_assembly.RAST.CDS.359 | -
rxn12643_c0: aminopeptidase | H2O + Ala-Leu -> L-Alanine + L-Leucine | cytosol | 3.4.13.18 | bin11.fa_assembly.RAST.CDS.195 and bin11.fa_assembly.RAST.CDS.195_mRNA | -
rxn03269_c0: dTDP-6-deoxy-L-mannose:NADP+ 4-oxidoreductase | NADP + GDP-L-rhamnose <-> NADPH + H+ + GDP-4-oxo-L-rhamnose | cytosol | 1.1.1.133 | bin11.fa_assembly.RAST.CDS.795_mRNA and bin11.fa_assembly.RAST.CDS.795 | -
rxn10258_c0: isohexadecanoyl-Diacylglycerol kinase | ATP + 1,2-Diisohexadecanoyl-sn-glycerol -> ADP + 1,2-diisohexadecanoyl-sn-glycerol 3-phosphate | cytosol | 2.7.1.107 | bin11.fa_assembly.RAST.CDS.135 and bin11.fa_assembly.RAST.CDS.135_mRNA | -
rxn10225_c0: isohexadecanoyl-phosphatidate cytidylyltransferase | CTP + 1,2-diisohexadecanoyl-sn-glycerol 3-phosphate -> PPi + H+ + CDP-1,2-diisohexadecanoylglycerol | cytosol | 2.7.7.41 | bin11.fa_assembly.RAST.CDS.424 and bin11.fa_assembly.RAST.CDS.424_mRNA | -
rxn10264_c0: isohexadecanoyl-CDPdiacylglycerol:sn-glycerol-3-phosphate 3-phosphatidyltransferase | Glycerol-3-phosphate + CDP-1,2-diisohexadecanoylglycerol <-> CMP + Diisohexadecanoylphosphatidylglycerophosphate | cytosol | 2.7.8.5 | bin11.fa_assembly.RAST.CDS.443 and bin11.fa_assembly.RAST.CDS.443_mRNA | -
rxn10253_c0: isoheptadecanoyl-Diacylglycerol kinase | ATP + 1,2-Diisoheptadecanoyl-sn-glycerol <-> ADP + 1,2-diisoheptadecanoyl-sn-glycerol 3-phosphate | cytosol | 2.7.1.107 | bin11.fa_assembly.RAST.CDS.135 and bin11.fa_assembly.RAST.CDS.135_mRNA | -
rxn10220_c0: isoheptadecanoyl-phosphatidate cytidylyltransferase | CTP + 1,2-diisoheptadecanoyl-sn-glycerol 3-phosphate -> PPi + H+ + CDP-1,2-diisoheptadecanoylglycerol | cytosol | 2.7.7.41 | bin11.fa_assembly.RAST.CDS.424 and bin11.fa_assembly.RAST.CDS.424_mRNA | -
rxn10259_c0: isoheptadecanoyl-CDPdiacylglycerol:sn-glycerol-3-phosphate 3-phosphatidyltransferase | Glycerol-3-phosphate + CDP-1,2-diisoheptadecanoylglycerol <-> CMP + Diisoheptadecanoylphosphatidylglycerophosphate | cytosol | 2.7.8.5 | bin11.fa_assembly.RAST.CDS.443 and bin11.fa_assembly.RAST.CDS.443_mRNA | -
rxn10313_c0: isopentadecanoyl-lipoteichoic acid synthesis (n=24), linked, N-acetylglucosamine substituted | 24 UDP-N-acetylglucosamine + Isopentadecanoyllipoteichoic acid (n=24), linked, unsubstituted <-> 24 UDP + Isopentadecanoyllipoteichoic acid (n=24), linked, N-acetyl-D-glucosamine | cytosol | 2.7.8.- | bin11.fa_assembly.RAST.CDS.659 and bin11.fa_assembly.RAST.CDS.659_mRNA | -
rxn10257_c0: anteisopentadecanoyl-Diacylglycerol kinase | ATP + 1,2-Dianteisopentadecanoyl-sn-glycerol <-> ADP + 1,2-dianteisopentadecanoyl-sn-glycerol 3-phosphate | cytosol | 2.7.1.107 | bin11.fa_assembly.RAST.CDS.135 and bin11.fa_assembly.RAST.CDS.135_mRNA | -
rxn10224_c0: anteisopentadecanoyl-phosphatidate cytidylyltransferase | CTP + 1,2-dianteisopentadecanoyl-sn-glycerol 3-phosphate -> PPi + H+ + CDP-1,2-dianteisopentadecanoylglycerol | cytosol | 2.7.7.41 | bin11.fa_assembly.RAST.CDS.424 and bin11.fa_assembly.RAST.CDS.424_mRNA | -
rxn10263_c0: anteisopentadecanoyl-CDPdiacylglycerol:sn-glycerol-3-phosphate 3-phosphatidyltransferase | Glycerol-3-phosphate + CDP-1,2-dianteisopentadecanoylglycerol <-> CMP + Dianteisopentadecanoylphosphatidylglycerophosphate | cytosol | 2.7.8.5 | bin11.fa_assembly.RAST.CDS.443 and bin11.fa_assembly.RAST.CDS.443_mRNA | -
rxn05294_c0: DNA synthesis | 0.516638 dATP + 0.516638 dGTP + 0.516638 dCTP + 0.516638 TTP -> DNA + 2.06655 PPi | cytosol | - | bin11.fa_assembly.RAST.CDS.837_mRNA and bin11.fa_assembly.RAST.CDS.996_mRNA and bin11.fa_assembly.RAST.CDS.426_mRNA and bin11.fa_assembly.RAST.CDS.789 and bin11.fa_assembly.RAST.CDS.543_mRNA and bin11.fa_assembly.RAST.CDS.646_mRNA and bin11.fa_assembly.RAST.CDS.646 and bin11.fa_assembly.RAST.CDS.106_mRNA and bin11.fa_assembly.RAST.CDS.61 and bin11.fa_assembly.RAST.CDS.644_mRNA and bin11.fa_assembly.RAST.CDS.837 and bin11.fa_assembly.RAST.CDS.644 and bin11.fa_assembly.RAST.CDS.821 and bin11.fa_assembly.RAST.CDS.892 and bin11.fa_assembly.RAST.CDS.62 and bin11.fa_assembly.RAST.CDS.966_mRNA and bin11.fa_assembly.RAST.CDS.106 and bin11.fa_assembly.RAST.CDS.789_mRNA and bin11.fa_assembly.RAST.CDS.821_mRNA and bin11.fa_assembly.RAST.CDS.426 and bin11.fa_assembly.RAST.CDS.997_mRNA and bin11.fa_assembly.RAST.CDS.62_mRNA and bin11.fa_assembly.RAST.CDS.543 and bin11.fa_assembly.RAST.CDS.61_mRNA and bin11.fa_assembly.RAST.CDS.997 and bin11.fa_assembly.RAST.CDS.892_mRNA and bin11.fa_assembly.RAST.CDS.996 and bin11.fa_assembly.RAST.CDS.966 | -
rxn10309_c0: stearoyl-lipoteichoic acid synthesis (n=24), linked, N-acetylglucosamine substituted | 24 UDP-N-acetylglucosamine + Stearoyllipoteichoic acid (n=24), linked, unsubstituted <-> 24 UDP + Stearoyllipoteichoic acid (n=24), linked, N-acetyl-D-glucosamine | cytosol | 2.7.8.- | bin11.fa_assembly.RAST.CDS.659 and bin11.fa_assembly.RAST.CDS.659_mRNA | -
rxn10315_c0: isohexadecanoyl-lipoteichoic acid synthesis (n=24), linked, N-acetylglucosamine substituted | 24 UDP-N-acetylglucosamine + Isohexadecanoyllipoteichoic acid (n=24), linked, unsubstituted <-> 24 UDP + Isohexadecanoyllipoteichoic acid (n=24), linked, N-acetyl-D-glucosamine | cytosol | 2.7.8.- | bin11.fa_assembly.RAST.CDS.659 and bin11.fa_assembly.RAST.CDS.659_mRNA | -
rxn05295_c0: mRNA synthesis | 0.524496 ATP + 0.644609 GTP + 0.400378 CTP + 0.432409 UTP -> mRNA + 2.00189 PPi | cytosol | - | bin11.fa_assembly.RAST.CDS.59 and bin11.fa_assembly.RAST.CDS.230 and bin11.fa_assembly.RAST.CDS.699_mRNA and bin11.fa_assembly.RAST.CDS.200 and bin11.fa_assembly.RAST.CDS.243_mRNA and bin11.fa_assembly.RAST.CDS.59_mRNA and bin11.fa_assembly.RAST.CDS.122_mRNA and bin11.fa_assembly.RAST.CDS.231_mRNA and bin11.fa_assembly.RAST.CDS.699 and bin11.fa_assembly.RAST.CDS.200_mRNA and bin11.fa_assembly.RAST.CDS.232_mRNA and bin11.fa_assembly.RAST.CDS.243 and bin11.fa_assembly.RAST.CDS.31 and bin11.fa_assembly.RAST.CDS.231 and bin11.fa_assembly.RAST.CDS.122 and bin11.fa_assembly.RAST.CDS.232 and bin11.fa_assembly.RAST.CDS.31_mRNA and bin11.fa_assembly.RAST.CDS.230_mRNA | -
rxn10308_c0: myristoyl-lipoteichoic acid synthesis (n=24), linked, N-acetylglucosamine substituted | 24 UDP-N-acetylglucosamine + Myristoyllipoteichoic acid (n=24), linked, unsubstituted <-> 24 UDP + Myristoyllipoteichoic acid (n=24), linked, N-acetyl-D-glucosamine | cytosol | 2.7.8.- | bin11.fa_assembly.RAST.CDS.659 and bin11.fa_assembly.RAST.CDS.659_mRNA | -
rxn10255_c0: isotetradecanoyl-Diacylglycerol kinase | ATP + 1,2-Diisotetradecanoyl-sn-glycerol <-> ADP + 1,2-diisotetradecanoyl-sn-glycerol 3-phosphate | cytosol | 2.7.1.107 | bin11.fa_assembly.RAST.CDS.135 and bin11.fa_assembly.RAST.CDS.135_mRNA | -
rxn10222_c0: isotetradecanoyl-phosphatidate cytidylyltransferase | CTP + 1,2-diisotetradecanoyl-sn-glycerol 3-phosphate -> PPi + H+ + CDP-1,2-diisotetradecanoylglycerol | cytosol | 2.7.7.41 | bin11.fa_assembly.RAST.CDS.424 and bin11.fa_assembly.RAST.CDS.424_mRNA | -
rxn10261_c0: isotetradecanoyl-CDPdiacylglycerol:sn-glycerol-3-phosphate 3-phosphatidyltransferase | Glycerol-3-phosphate + CDP-1,2-diisotetradecanoylglycerol <-> CMP + Diisotetradecanoylphosphatidylglycerophosphate | cytosol | 2.7.8.5 | bin11.fa_assembly.RAST.CDS.443 and bin11.fa_assembly.RAST.CDS.443_mRNA | -
rxn10312_c0: isotetradecanoyl-lipoteichoic acid synthesis (n=24), linked, N-acetylglucosamine substituted | 24 UDP-N-acetylglucosamine + Isotetradecanoyllipoteichoic acid (n=24), linked, unsubstituted <-> 24 UDP + Isotetradecanoyllipoteichoic acid (n=24), linked, N-acetyl-D-glucosamine | cytosol | 2.7.8.- | bin11.fa_assembly.RAST.CDS.659 and bin11.fa_assembly.RAST.CDS.659_mRNA | -
rxn05759_c0: hydrogen:ferredoxin oxidoreductase | 2 H+ + 2 Reducedferredoxin <-> 2 Oxidizedferredoxin + H2 | cytosol | 1.12.7.2, 1.12.99.- | bin11.fa_assembly.RAST.CDS.705_mRNA and bin11.fa_assembly.RAST.CDS.705 | -
rxn14061_c0: trans,trans,cis-geranylgeranyl-diphosphate:isopentenyl-diphosphategeranylgeranylcistransferase | Isopentenyldiphosphate + trans,trans,cis-Geranylgeranyl diphosphate -> PPi + H+ + ditrans,dicis-Pentaprenyl diphosphate | cytosol | 2.5.1.31, 2.5.1.- | bin11.fa_assembly.RAST.CDS.423_mRNA and bin11.fa_assembly.RAST.CDS.423 | -
rxn14333_c0: ditrans,dicis-pentaprenyl-diphosphate:isopentenyl-diphosphatepentaprenylcistransferase | Isopentenyldiphosphate + ditrans,dicis-Pentaprenyl diphosphate -> PPi + H+ + ditrans,tricis-Hexaprenyl diphosphate | cytosol | 2.5.1.31, 2.5.1.- | bin11.fa_assembly.RAST.CDS.423_mRNA and bin11.fa_assembly.RAST.CDS.423 | -
rxn14334_c0: ditrans,tricis-hexaprenyl-diphosphate:isopentenyl-diphosphatehexaprenylcistransferase | Isopentenyldiphosphate + ditrans,tricis-Hexaprenyl diphosphate -> PPi + H+ + ditrans,tetracis-Heptaprenyl diphosphate | cytosol | 2.5.1.31, 2.5.1.- | bin11.fa_assembly.RAST.CDS.423_mRNA and bin11.fa_assembly.RAST.CDS.423 | -
rxn14040_c0: ditrans,tetracis-heptaprenyl-diphosphate:isopentenyl-diphosphateheptaprenylcistransferase | Isopentenyldiphosphate + ditrans,tetracis-Heptaprenyl diphosphate -> PPi + H+ + ditrans,pentacis-Octaprenyl diphosphate | cytosol | 2.5.1.31, 2.5.1.- | bin11.fa_assembly.RAST.CDS.423_mRNA and bin11.fa_assembly.RAST.CDS.423 | -
rxn14011_c0: ditrans,pentacis-octaprenyl-diphosphate:isopentenyl-diphosphateoctaprenylcistransferase | Isopentenyldiphosphate + ditrans,pentacis-Octaprenyl diphosphate -> PPi + H+ + ditrans,hexacis-Nonaprenyl diphosphate | cytosol | 2.5.1.31, 2.5.1.- | bin11.fa_assembly.RAST.CDS.423_mRNA and bin11.fa_assembly.RAST.CDS.423 | -
rxn13957_c0: ditrans,hexacis-nonaprenyl-diphosphate:isopentenyl-diphosphatenonaprenylcistransferase | Isopentenyldiphosphate + ditrans,hexacis-Nonaprenyl diphosphate -> PPi + H+ + all trans Decaprenyl diphosphate | cytosol | 2.5.1.31, 2.5.1.- | bin11.fa_assembly.RAST.CDS.423_mRNA and bin11.fa_assembly.RAST.CDS.423 | -
rxn05030_c0: di-trans,poly-cis-decaprenyl-diphosphate:isopentenyl-diphosphate undecaprenylcistransferase | Isopentenyldiphosphate + all trans Decaprenyl diphosphate -> PPi + H+ + Bactoprenyl diphosphate | cytosol | 2.5.1.31, 2.5.1.- | bin11.fa_assembly.RAST.CDS.423_mRNA and bin11.fa_assembly.RAST.CDS.423 | -
rxn04132_c0: rxn04132 | H2O + 5-Hydroxyisourate -> CO2 + H+ + (R)-Allantoin | cytosol | - | - | -
rxn04133_c0: rxn04133 | H2O + 5-Hydroxyisourate -> CO2 + H+ + Allantoin | cytosol | - | - | -
rxn23589_c0: RXN-13329 | NH3 + Glyoxalate -> H2O + Iminoglycine | cytosol | - | - | -
rxn13085_c0: Spermidine synthase | S-Adenosyl-L-methionine + Putrescine -> CO2 + 5-Methylthioadenosine + Spermidine | cytosol | - | - | -
rxn00877_c0: 2-Methylpropanoyl-CoA CoA-carbonylmutase | Butyryl-CoA -> Isobutyryl-CoA | cytosol | 5.4.99.13 | - | -
rxn12008_c0: rxn12008 | Isopentenyldiphosphate + all-trans-Heptaprenyl diphosphate -> Farnesylfarnesylgeraniol + PPi + H+ | cytosol | 2.5.1.- | - | -
rxn10336_c0: stearoyl-cardiolipin synthase | 2 Phosphatidylglycerol dioctadecanoyl -> Glycerol + Stearoylcardiolipin (B. subtilis) | cytosol | - | - | -
rxn00767_c0: diphosphate:glycerol 1-phosphotransferase | PPi + Glycerol -> Phosphate + H+ + Glycerol-3-phosphate | cytosol | 2.7.1.79 | - | -
rxn13760_c0: L-aspartate oxidase | Iminoaspartate + mql7 + H+ -> Menaquinone 7 + L-Aspartate | cytosol | - | - | -
rxn11267_c0: ribose-phosphate pyrophosphokinase | ribose-5-phosphate + dATP -> H+ + PRPP + dAMP | cytosol | - | - | -
rxn02922_c0: Trihexosylceramide N-acetylhexosaminohydrolase | Globoside + H2O -> N-Acetyl-D-chondrosamine + Trihexosylceramide | cytosol | 3.2.1.52 | - | -
rxn10621_c0: sirohydrochlorin dehydrogenase (NAD) | NAD + Precorrin 2 -> NADH + 2 H+ + sirohydrochlorin 2 | cytosol | - | - | -

Genes: bin11.fa_assembly.RAST.CDS.443, bin11.fa_assembly.RAST.CDS.443_mRNA, bin11.fa_assembly.RAST.CDS.424, bin11.fa_assembly.RAST.CDS.424_mRNA, bin11.fa_assembly.RAST.CDS.135, bin11.fa_assembly.RAST.CDS.135_mRNA, bin11.fa_assembly.RAST.CDS.195, bin11.fa_assembly.RAST.CDS.195_mRNA, bin11.fa_assembly.RAST.CDS.965_mRNA, bin11.fa_assembly.RAST.CDS.965, bin11.fa_assembly.RAST.CDS.659, bin11.fa_assembly.RAST.CDS.659_mRNA, bin11.fa_assembly.RAST.CDS.423_mRNA, bin11.fa_assembly.RAST.CDS.423, bin11.fa_assembly.RAST.CDS.359, bin11.fa_assembly.RAST.CDS.513_mRNA, bin11.fa_assembly.RAST.CDS.513, bin11.fa_assembly.RAST.CDS.820, bin11.fa_assembly.RAST.CDS.402, bin11.fa_assembly.RAST.CDS.772, bin11.fa_assembly.RAST.CDS.986_mRNA, bin11.fa_assembly.RAST.CDS.744, bin11.fa_assembly.RAST.CDS.264, bin11.fa_assembly.RAST.CDS.677, bin11.fa_assembly.RAST.CDS.986, bin11.fa_assembly.RAST.CDS.822_mRNA, bin11.fa_assembly.RAST.CDS.357_mRNA, bin11.fa_assembly.RAST.CDS.596_mRNA, bin11.fa_assembly.RAST.CDS.470, bin11.fa_assembly.RAST.CDS.677_mRNA, bin11.fa_assembly.RAST.CDS.457, bin11.fa_assembly.RAST.CDS.357, bin11.fa_assembly.RAST.CDS.819_mRNA, bin11.fa_assembly.RAST.CDS.458, bin11.fa_assembly.RAST.CDS.459, bin11.fa_assembly.RAST.CDS.464, bin11.fa_assembly.RAST.CDS.601, bin11.fa_assembly.RAST.CDS.192, bin11.fa_assembly.RAST.CDS.668, bin11.fa_assembly.RAST.CDS.201, bin11.fa_assembly.RAST.CDS.923, bin11.fa_assembly.RAST.CDS.611_mRNA, bin11.fa_assembly.RAST.CDS.893_mRNA, bin11.fa_assembly.RAST.CDS.470_mRNA, bin11.fa_assembly.RAST.CDS.612, bin11.fa_assembly.RAST.CDS.879_mRNA, bin11.fa_assembly.RAST.CDS.745_mRNA, bin11.fa_assembly.RAST.CDS.199, bin11.fa_assembly.RAST.CDS.744_mRNA, bin11.fa_assembly.RAST.CDS.745, bin11.fa_assembly.RAST.CDS.467_mRNA, bin11.fa_assembly.RAST.CDS.772_mRNA, bin11.fa_assembly.RAST.CDS.198_mRNA, bin11.fa_assembly.RAST.CDS.462_mRNA, bin11.fa_assembly.RAST.CDS.601_mRNA, bin11.fa_assembly.RAST.CDS.301_mRNA, bin11.fa_assembly.RAST.CDS.463_mRNA, bin11.fa_assembly.RAST.CDS.467, bin11.fa_assembly.RAST.CDS.456, bin11.fa_assembly.RAST.CDS.263, bin11.fa_assembly.RAST.CDS.678_mRNA, bin11.fa_assembly.RAST.CDS.469, bin11.fa_assembly.RAST.CDS.468_mRNA, bin11.fa_assembly.RAST.CDS.849_mRNA, bin11.fa_assembly.RAST.CDS.457_mRNA, bin11.fa_assembly.RAST.CDS.612_mRNA, bin11.fa_assembly.RAST.CDS.611, bin11.fa_assembly.RAST.CDS.356, bin11.fa_assembly.RAST.CDS.893, bin11.fa_assembly.RAST.CDS.583_mRNA, bin11.fa_assembly.RAST.CDS.472, bin11.fa_assembly.RAST.CDS.583, bin11.fa_assembly.RAST.CDS.201_mRNA, bin11.fa_assembly.RAST.CDS.1025_mRNA, bin11.fa_assembly.RAST.CDS.301, bin11.fa_assembly.RAST.CDS.606_mRNA, bin11.fa_assembly.RAST.CDS.191, bin11.fa_assembly.RAST.CDS.209_mRNA, bin11.fa_assembly.RAST.CDS.701, bin11.fa_assembly.RAST.CDS.209, bin11.fa_assembly.RAST.CDS.679_mRNA, bin11.fa_assembly.RAST.CDS.702, bin11.fa_assembly.RAST.CDS.459_mRNA, bin11.fa_assembly.RAST.CDS.620, bin11.fa_assembly.RAST.CDS.678, bin11.fa_assembly.RAST.CDS.461, bin11.fa_assembly.RAST.CDS.831, bin11.fa_assembly.RAST.CDS.460, bin11.fa_assembly.RAST.CDS.458_mRNA, bin11.fa_assembly.RAST.CDS.468, bin11.fa_assembly.RAST.CDS.103_mRNA, bin11.fa_assembly.RAST.CDS.464_mRNA, bin11.fa_assembly.RAST.CDS.199_mRNA, bin11.fa_assembly.RAST.CDS.849, bin11.fa_assembly.RAST.CDS.812_mRNA, bin11.fa_assembly.RAST.CDS.471_mRNA, bin11.fa_assembly.RAST.CDS.725_mRNA, bin11.fa_assembly.RAST.CDS.926, bin11.fa_assembly.RAST.CDS.831_mRNA, bin11.fa_assembly.RAST.CDS.822, bin11.fa_assembly.RAST.CDS.596, bin11.fa_assembly.RAST.CDS.679, bin11.fa_assembly.RAST.CDS.726, bin11.fa_assembly.RAST.CDS.460_mRNA, bin11.fa_assembly.RAST.CDS.465_mRNA, bin11.fa_assembly.RAST.CDS.623, bin11.fa_assembly.RAST.CDS.472_mRNA, bin11.fa_assembly.RAST.CDS.466, bin11.fa_assembly.RAST.CDS.456_mRNA, bin11.fa_assembly.RAST.CDS.469_mRNA, bin11.fa_assembly.RAST.CDS.465, bin11.fa_assembly.RAST.CDS.725, bin11.fa_assembly.RAST.CDS.879, bin11.fa_assembly.RAST.CDS.203_mRNA, bin11.fa_assembly.RAST.CDS.236, bin11.fa_assembly.RAST.CDS.198, bin11.fa_assembly.RAST.CDS.197, bin11.fa_assembly.RAST.CDS.923_mRNA, bin11.fa_assembly.RAST.CDS.103, bin11.fa_assembly.RAST.CDS.812, bin11.fa_assembly.RAST.CDS.702_mRNA, bin11.fa_assembly.RAST.CDS.471, bin11.fa_assembly.RAST.CDS.819, bin11.fa_assembly.RAST.CDS.466_mRNA, bin11.fa_assembly.RAST.CDS.701_mRNA, bin11.fa_assembly.RAST.CDS.402_mRNA, bin11.fa_assembly.RAST.CDS.606, bin11.fa_assembly.RAST.CDS.462, bin11.fa_assembly.RAST.CDS.203, bin11.fa_assembly.RAST.CDS.1025, bin11.fa_assembly.RAST.CDS.463, bin11.fa_assembly.RAST.CDS.356_mRNA, bin11.fa_assembly.RAST.CDS.620_mRNA, bin11.fa_assembly.RAST.CDS.726_mRNA, bin11.fa_assembly.RAST.CDS.795_mRNA, bin11.fa_assembly.RAST.CDS.795, bin11.fa_assembly.RAST.CDS.837_mRNA, bin11.fa_assembly.RAST.CDS.996_mRNA, bin11.fa_assembly.RAST.CDS.426_mRNA, bin11.fa_assembly.RAST.CDS.789, bin11.fa_assembly.RAST.CDS.543_mRNA, bin11.fa_assembly.RAST.CDS.646_mRNA, bin11.fa_assembly.RAST.CDS.646, bin11.fa_assembly.RAST.CDS.106_mRNA, bin11.fa_assembly.RAST.CDS.61, bin11.fa_assembly.RAST.CDS.644_mRNA, bin11.fa_assembly.RAST.CDS.837, bin11.fa_assembly.RAST.CDS.644, bin11.fa_assembly.RAST.CDS.821, bin11.fa_assembly.RAST.CDS.892, bin11.fa_assembly.RAST.CDS.62, bin11.fa_assembly.RAST.CDS.966_mRNA, bin11.fa_assembly.RAST.CDS.106, bin11.fa_assembly.RAST.CDS.789_mRNA, bin11.fa_assembly.RAST.CDS.821_mRNA, bin11.fa_assembly.RAST.CDS.426, bin11.fa_assembly.RAST.CDS.997_mRNA, bin11.fa_assembly.RAST.CDS.62_mRNA, bin11.fa_assembly.RAST.CDS.543, bin11.fa_assembly.RAST.CDS.61_mRNA, bin11.fa_assembly.RAST.CDS.997, bin11.fa_assembly.RAST.CDS.892_mRNA, bin11.fa_assembly.RAST.CDS.996, bin11.fa_assembly.RAST.CDS.966, bin11.fa_assembly.RAST.CDS.810, bin11.fa_assembly.RAST.CDS.112, bin11.fa_assembly.RAST.CDS.59, bin11.fa_assembly.RAST.CDS.230, bin11.fa_assembly.RAST.CDS.699_mRNA, bin11.fa_assembly.RAST.CDS.200, bin11.fa_assembly.RAST.CDS.243_mRNA, bin11.fa_assembly.RAST.CDS.59_mRNA, bin11.fa_assembly.RAST.CDS.122_mRNA, bin11.fa_assembly.RAST.CDS.231_mRNA, bin11.fa_assembly.RAST.CDS.699, bin11.fa_assembly.RAST.CDS.200_mRNA, bin11.fa_assembly.RAST.CDS.232_mRNA, bin11.fa_assembly.RAST.CDS.243, bin11.fa_assembly.RAST.CDS.31, bin11.fa_assembly.RAST.CDS.231, bin11.fa_assembly.RAST.CDS.122, bin11.fa_assembly.RAST.CDS.232, bin11.fa_assembly.RAST.CDS.31_mRNA, bin11.fa_assembly.RAST.CDS.230_mRNA, bin11.fa_assembly.RAST.CDS.705_mRNA, bin11.fa_assembly.RAST.CDS.705